One subsystem of KBase model GCF_000832985.1, a genome-scale metabolic model of Priestia megaterium NBRC 15308 = ATCC 14581: 15 reactions and 17 genes.
The model file names no subsystems; reactions are grouped by the subsystem or pathway that their identifiers have in BiGG, VMH, KEGG or MetaCyc, so a group may be only a fragment of its pathway.

1. 5,6,7,8-tetrahydrobiopterin:NAD+ oxidoreductase, EC 1.5.1.34, 1.6.99.7
   NADH + H+ + Dihydrobiopterin <-> NAD + Tetrahydrobiopterin  (cytosol)
   Genes: BG04_RS18010 and BG04_RS01820 and BG04_RS23205 and BG04_RS10180
   KEGG R01793

2. 5,6,7,8-tetrahydrobiopterin:NADP+ oxidoreductase, EC 1.5.1.34
   NADPH + H+ + Dihydrobiopterin <-> NADP + Tetrahydrobiopterin  (cytosol)
   Genes: BG04_RS18010 and BG04_RS23205 and BG04_RS10180 and BG04_RS01820
   KEGG R01794

3. chorismate:L-glutamine aminotransferase, EC 2.6.1.85
   L-Glutamine + Chorismate <-> L-Glutamate + ADC  (cytosol)
   Genes: BG04_RS11915 or BG04_RS11915 or BG04_RS11910
   KEGG R01716

4. 7,8-dihydropteroate:L-glutamate ligase (ADP-forming), EC 6.3.2.12, 6.3.2.17
   ATP + L-Glutamate + Dihydropteroate -> ADP + Phosphate + H+ + Dihydrofolate  (cytosol)
   Genes: BG04_RS08435
   KEGG R02237

5. Tetrahydrofolate:L-glutamate gamma-ligase (ADP-forming), EC 6.3.2.17
   ATP + L-Glutamate + Tetrahydrofolate -> ADP + Phosphate + H+ + THF-L-glutamate  (cytosol)
   Genes: BG04_RS08435
   KEGG R00942

6. 4-amino-4-deoxychorismate pyruvate-lyase, EC 4.1.3.38
   ADC -> Pyruvate + H+ + ABEE  (cytosol)
   Genes: BG04_RS11920
   KEGG R05553

7. 2-amino-4-hydroxy-6-hydroxymethyl-7,8-dihydropteridine-diphosphate:4-aminobenzoate 2-amino-4-hydroxydihydropteridine-6-methenyltransferase, EC 2.5.1.15
   ABEE + 2-Amino-4-hydroxy-6-hydroxymethyl-7-8-dihydropteridinediphosphate -> PPi + H+ + Dihydropteroate  (cytosol)
   Genes: BG04_RS15595
   KEGG R03067

8. 2-amino-4-hydroxy-6-hydroxymethyl-7,8-dihydropteridine:4-aminobenzoate 2-amino-4-hydroxydihydropteridine-6-methenyltransferase, EC 2.5.1.15
   ABEE + 6-hydroxymethyl dihydropterin <-> H2O + Dihydropteroate  (cytosol)
   Genes: BG04_RS15595
   KEGG R03066

9. GTP 8,9-hydrolase, EC 3.5.4.16
   H2O + GTP -> Formamidopyrimidine nucleoside triphosphate  (cytosol)
   Genes: BG04_RS06450 and BG04_RS16850
   KEGG R00428

10. formamidopyrimidine nucleoside triphosphate amidohydrolase, EC 3.5.4.16
   H2O + Formamidopyrimidine nucleoside triphosphate <-> Formate + H+ + 2,5-Diaminopyrimidine nucleoside triphosphate  (cytosol)
   Genes: BG04_RS06450 and BG04_RS16850
   KEGG R05046

11. 2,5-Diaminopyrimidine nucleoside triphosphate mutase, EC 3.5.4.16
   2,5-Diaminopyrimidine nucleoside triphosphate <-> 2,5-Diamino-6-(5'-triphosphoryl-3',4'-trihydroxy-2'-oxopentyl)- amino-4-oxopyrimidine  (cytosol)
   Genes: BG04_RS06450 and BG04_RS16850
   KEGG R05048

12. 2-Amino-4-hydroxy-6-(erythro-1,2,3-trihydroxypropyl) dihydropteridine triphosphate hydrolase, EC 3.5.4.16
   2,5-Diamino-6-(5'-triphosphoryl-3',4'-trihydroxy-2'-oxopentyl)- amino-4-oxopyrimidine -> H2O + 7,8-Dihydroneopterin 3'-triphosphate  (cytosol)
   Genes: BG04_RS06450 and BG04_RS16850
   KEGG R04639

13. 2-Amino-4-hydroxy-6-(erythro-1,2,3-trihydroxypropyl) dihydropteridine triphosphate phosphohydrolase (alkaline optimum), EC 3.1.3.1
   3 H2O + 7,8-Dihydroneopterin 3'-triphosphate -> 3 Phosphate + 3 H+ + Dihydroneopterin  (cytosol)
   Genes: BG04_RS17600 and BG04_RS18970 and BG04_RS27015 and BG04_RS11270
   KEGG R04620

14. 2-amino-4-hydroxy-6-(D-erythro-1,2,3-trihydroxypropyl)-7,8-dihydropteridine glycolaldehyde-lyase, EC 4.1.2.25
   Dihydroneopterin <-> Glycolaldehyde + 6-hydroxymethyl dihydropterin  (cytosol)
   Genes: BG04_RS11925
   KEGG R03504

15. ATP:2-amino-4-hydroxy-6-hydroxymethyl-7,8-dihydropteridine 6'-pyrophosphotransferase, EC 2.7.6.3
   ATP + 6-hydroxymethyl dihydropterin <-> AMP + H+ + 2-Amino-4-hydroxy-6-hydroxymethyl-7-8-dihydropteridinediphosphate  (cytosol)
   Genes: BG04_RS11930
   KEGG R03503

Subsystem: Folate biosynthesis